One subsystem of Model Exported from COBRA Toolbox (emilpaulitz/PCM), a genome-scale metabolic model of Arabidopsis thaliana: 12 reactions and 20 genes.

1. GTP 7,8-8,9-dihydrolase (diphosphate-forming), EC 3.5.4.25
   4 H2O, water + Guanosine triphosphate <=> 2 Orthophosphate + Formate + H+, proton + 2,5-Diamino-6-(5-phospho-D-ribosylamino)pyrimidin-4(3H)-one  (chloroplast)
   Genes: CFC21_002942 or CFC21_012572 or CFC21_083505 or CFC21_088180 or CFC21_092650 or CFC21_099241 or CFC21_104283 or lcl_CM022226.1_prot_KAF7079246.1_2625 or lcl_CM022226.1_prot_KAF7079247.1_2624 or lcl_CM022227.1_prot_KAF7084598.1_2939 or lcl_CM022228.1_prot_KAF7089766.1_2384

2. 5-amino-6-(5-phospho-D-ribitylamino)uracil phosphohydrolase, EC 3.1.3.104
   H2O, water + 5-Amino-6-(5'-phospho-D-ribitylamino)uracil <=> Orthophosphate + 2 H+, proton + 5-Amino-6-(1-D-ribitylamino)uracil  (chloroplast)
   Genes: CFC21_053853 or CFC21_056025 or CFC21_060033

3. D-ribulose 5-phosphate formate-lyase (L-3,4-dihydroxybutan-2-one 4-phosphate-forming), EC 4.1.99.12
   H+, proton + Ribulose 5-phosphate => Formate + L-3,4-Dihydroxybutan-2-one 4-phosphate  (chloroplast)
   Genes: CFC21_002942 or CFC21_012572 or CFC21_083505 or CFC21_088180 or CFC21_092650 or CFC21_099241 or CFC21_104283 or lcl_CM022226.1_prot_KAF7079246.1_2625 or lcl_CM022226.1_prot_KAF7079247.1_2624 or lcl_CM022227.1_prot_KAF7084598.1_2939 or lcl_CM022228.1_prot_KAF7089766.1_2384

4. lumazine synthase; 2.5.1.78
   5-Amino-6-(1-D-ribitylamino)uracil + L-3,4-Dihydroxybutan-2-one 4-phosphate <=> 2 H2O, water + Orthophosphate + 2 H+, proton + 6,7-Dimethyl-8-(D-ribityl)lumazine  (chloroplast)
   Genes: CFC21_017884 or CFC21_024327 or CFC21_033992

5. diaminohydroxyphosphoribosylaminopyrimidine deaminase; 3.5.4.26
   H2O, water + H+, proton + 2,5-Diamino-6-(5-phospho-D-ribosylamino)pyrimidin-4(3H)-one => Ammonia + 5-Amino-6-(5'-phosphoribosylamino)uracil  (chloroplast)

6. aminodioxyphosphoribosylaminopyrimidine reductase; 1.1.1.193
   NADPH + H+, proton + 5-Amino-6-(5'-phosphoribosylamino)uracil => NADP+ + 5-Amino-6-(5'-phospho-D-ribitylamino)uracil  (chloroplast)

7. FMN phosphatase; 3.1.3.102
   H2O, water + FMN; Riboflavin-5-phosphate => Orthophosphate + 2 H+, proton + Riboflavin  (chloroplast)
   Genes: CFC21_053185 or CFC21_056702 or CFC21_060720

8. riboflavin kinase; 2.7.1.26
   Adenosine 5-triphosphate + H+, proton + Riboflavin => Adenosine 5-diphosphate + FMN; Riboflavin-5-phosphate  (chloroplast)

9. FAD synthase; 2.7.7.2
   Adenosine 5-triphosphate + H+, proton + FMN; Riboflavin-5-phosphate => Diphosphate, Pyrophosphate + FAD; Flavin adenine dinucleotide  (chloroplast)

10. FADH2:NADP+ oxidoreductase, EC 1.5.1.30, 1.5.1.45
   NADPH + H+, proton + FAD; Flavin adenine dinucleotide <=> NADP+ + FADH2  (chloroplast)
   Genes: unknown gene
   Note: Added for modeling purpose. Some way of activating FAD must be present

11. riboflavin transporter
   Riboflavin [chloroplast] => Riboflavin [cytosol]
   Note: Riboflavin produced in chloroplasts and metabolized in plastid, cytosol, mitochondrion according to Sandoval et al 2008 ( 10.1074/jbc.M803416200 )

12. riboflavin synthase; 2.5.1.9
   2 6,7-Dimethyl-8-(D-ribityl)lumazine => 5-Amino-6-(1-D-ribitylamino)uracil + Riboflavin  (chloroplast)

Genes: CFC21_002942, CFC21_012572, CFC21_083505, CFC21_088180, CFC21_092650, CFC21_099241, CFC21_104283, lcl_CM022226.1_prot_KAF7079246.1_2625, lcl_CM022226.1_prot_KAF7079247.1_2624, lcl_CM022227.1_prot_KAF7084598.1_2939, lcl_CM022228.1_prot_KAF7089766.1_2384, CFC21_053853, CFC21_056025, CFC21_060033, CFC21_017884, CFC21_024327, CFC21_033992, CFC21_053185, CFC21_056702, CFC21_060720

Subsystem: Riboflavin metabolism